Organism: Bos taurus
Category: Metabolite Pathway / Metabolic
Propagated by homology from SMP0016084

## Description
A triglyceride (TG, triacylglycerol, TAG, or triacylglyceride) is an ester derived from glycerol and three fatty acids. Triglycerides are the main constituents of body fat in humans and other animals, as well as vegetable fat. They are also present in the blood to enable the bidirectional transference of adipose fat and blood glucose from the liver, and are a major component of human skin oils. (Wikipedia) De novo biosynthesis of triglycerides is also known as the phosphatidic acid pathway, and it is mainly associated with the liver and adipose tissue. All membrane-localized enzymes are coloured dark green in the image. First, dihydroxyacetone phosphate (or glycerone phosphate) from glycolysis is used by the cytosolic enzyme glycerol-3-phosphate dehydrogenase [NAD(+)] to synthesize sn-glycerol 3-phosphate. Second, the mitochondrial outer membrane enzyme glycerol-3-phosphate acyltransferase esterifies an acyl-group to the sn-1 position of sn-glycerol 3-phosphate to form 1-acyl-sn-glycerol 3-phosphate (lysophosphatidic acid or LPA). The next three steps are localized to the endoplasmic reticulum membrane. The enzyme 1-acyl-sn-glycerol-3-phosphate acyltransferase converts LPA into phosphatidic acid (1,2-diacyl-sn-glycerol 3-phosphate) by esterifying an acyl-group to the sn-2 position of the glycerol backbone. Next, magnesium-dependent phosphatidate phosphatase catalyzes the conversion of phosphatidic acid into diacylglycerol. Last, the enzyme diacylglycerol O-acyltransferase synthesizes triacylglycerol from diacylglycerol and a fatty acyl-CoA.

## Proteins
Glycerol-3-phosphate dehydrogenase [NAD(+)], cytoplasmic (GPD1, Q5EA88)

## Metabolites
Coenzyme A; DG(18:2(9Z,12Z)/14:0/0:0); Dihydroxyacetone phosphate; Glycerol 3-phosphate; Hydrogen Ion; Linoleoyl-CoA; LysoPA(18:2(9Z,12Z)/0:0); NAD; NADH; PA(18:2(9Z,12Z)/14:0); Phosphate; Tetradecanoyl-CoA ; TG(18:2(9Z,12Z)/14:0/18:3(9Z,12Z,15Z))[iso6]; Water; α-Linolenoyl-CoA

## Reactions among these elements
1. Dihydroxyacetone phosphate + NADH => Glycerol 3-phosphate + NAD; enzyme: Glycerol-3-phosphate dehydrogenase [NAD(+)], cytoplasmic (GPD1)
2. Linoleoyl-CoA + Glycerol 3-phosphate => Coenzyme A + LysoPA(18:2(9Z,12Z)/0:0); enzyme: Glycerol-3-phosphate acyltransferase (GNPAT), glycerol-3-phosphate acyltransferase
3. LysoPA(18:2(9Z,12Z)/0:0) + Tetradecanoyl-CoA  => Coenzyme A + PA(18:2(9Z,12Z)/14:0); enzyme: 1-Acyl-sn-glycerol-3-phosphate acyltransferase
4. PA(18:2(9Z,12Z)/14:0) + Water => DG(18:2(9Z,12Z)/14:0/0:0) + Phosphate; enzyme: Phosphatidate phosphatase
5. DG(18:2(9Z,12Z)/14:0/0:0) + α-Linolenoyl-CoA => TG(18:2(9Z,12Z)/14:0/18:3(9Z,12Z,15Z))[iso6] + Coenzyme A; enzyme: Diacylglycerol O-acyltransferase

## References
PMID 16305752, PMID 16276094, PMID 11860120, PMID 19393038, PMID 11827942, PMID 12077321

Pathway: De Novo Triacylglycerol Biosynthesis TG(18:2(9Z,12Z)/14:0/18:3(9Z,12Z,15Z)) (SMP0150986)